One subsystem of AGORA2 Helicobacter pylori Hp P 1b, a genome-scale metabolic model of Helicobacter pylori Hp P 1b, version 2.01: 8 reactions and 10 genes.
Reactions are grouped by the subsystem they have in other AGORA2 strains.

reaction | equation | compartment | EC | gene rule | PMID
D-Fructose 1-Phosphate D-Glyceraldehyde-3-Phosphate-Lyase | D-Fructose 1-phosphate ⇌ Dihydroxyacetone phosphate + D-Glyceraldehyde | cytoplasm | 4.1.2.13 | AYS57_RS01955 | -
Mannose-1-Phosphate Guanylyltransferase (GDP) | GDP + proton + D-Mannose 1-phosphate → GDP-alpha-D-mannose(2-) + hydrogenphosphate | cytoplasm | 2.7.7.22 | AYS57_RS01280 or AYS57_RS01280 | -
GDP-D-Mannose Dehydratase | GDP-alpha-D-mannose(2-) → GDP-4-dehydro-6-deoxy-alpha-D-mannose(2-) + Water | cytoplasm | 4.2.1.47 | AYS57_RS01285 or WP_000659870.1 | -
GDP-L-Fucose Synthase | GDP-4-dehydro-6-deoxy-alpha-D-mannose(2-) + proton + Nicotinamide adenine dinucleotide phosphate - reduced → GDP-L-fucose(2-) + Nicotinamide adenine dinucleotide phosphate | cytoplasm | 1.1.1.271 | AYS57_RS01290 | -
Phosphomannomutase | D-Mannose 1-phosphate ⇌ D-Mannose 6-phosphate | cytoplasm | 5.4.2.8 | AYS57_RS07455 | -
Mannose-6-Phosphate Isomerase | D-Mannose 6-phosphate ⇌ D-Fructose 6-phosphate | cytoplasm | 5.3.1.8 | AYS57_RS01280 | -
salicylaldehyde:NAD+ oxidoreductase | Water + Nicotinamide adenine dinucleotide + Salicylaldehyde ⇌ 2 proton + Nicotinamide adenine dinucleotide - reduced + Salicylic acid, o-Hydroxybenzoic acid | cytoplasm | - | AYS57_RS07000 or WP_000860892.1 | -
xylose isomerase | D-glucose ⇌ D-Fructose | cytoplasm | 5.3.1.5 | AYS57_RS06885 or WP_000957657.1 | -

Genes: AYS57_RS01955, AYS57_RS01290, AYS57_RS01285, WP_000659870.1, AYS57_RS01280, AYS57_RS07455, AYS57_RS07000, WP_000860892.1, AYS57_RS06885, WP_000957657.1

Subsystem: Fructose and mannose metabolism